iCTH665 (maranasgroup/iCTH669): Reactions with no subsystem (part 1 of 2)
Organism: an organism or community that the file does not name
66 reactions and 119 genes.

reaction | equation | compartment | EC | gene rule | PMID
C. therm biomass objective function for cellulose grown cultures, protein content | 0.467783 L Alanyl tRNA c + 0.145908 L Arginyl tRNA c + 0.195193 Asn tRNAAsn c + 0.26154 L Aspartyl tRNAAsp c + 0.0594773 L Cysteinyl tRNACys c + 0.311982 L Glutamyl tRNA Glu c + 0.105122 Gln tRNAGln c + 0.60835 Glycyl tRNAGly c + 0.0546745 L Histidyl tRNAHis c + 0.392866 L Isoleucyl tRNAIle c + 0.400734 L Leucyl tRNA c + 0.374779 L Lysine tRNA Lys c + 0.100388 L Methionyl tRNA c + 0.151182 L Phenylalanyl tRNAPhe c + 0.182683 L Prolyl tRNAPro c + 0.358621 L Seryl tRNASer c + 0.26109 L Threonyl tRNAThr c + 0.0250222 L Tryptophanyl tRNATrp c + 0.136086 L Tyrosyl tRNATyr c + 0.375451 L Valyl tRNAVal c → biomass sub-pseudometabolite, protein component + 0.467783 tRNAAla_c + 0.145908 tRNAArg_c + 0.195193 tRNAAsn_c + 0.26154 tRNAAsp_c + 0.0594773 tRNACys_c + 0.311982 tRNA Glu c + 0.105122 tRNAGln_c + 0.60835 tRNAGly_c + 0.0546745 tRNAHis_c + 0.392866 tRNAIle_c + 0.400734 tRNALeu_c + 0.374779 tRNALys_c + 0.100388 tRNAMet_c + 0.151182 tRNAPhe_c + 0.182683 tRNAPro_c + 0.358621 tRNASer_c + 0.26109 tRNAThr_c + 0.0250222 tRNATrp_c + 0.136086 tRNATyr_c + 0.375451 tRNAVal_c | cytosol | - | GenBank_glycoside_hydrolase_family_9_Clo1313_1396 or GenBank_Carbohydrate_binding_family_6_Clo1313_2856 or GenBank_cellulosome_anchoring_protein_cohesin_region_Clo1313_0627 or GenBank_glycoside_hydrolase_family_9_Clo1313_1809 or GenBank_glycoside_hydrolase_family_9_Clo1313_1788 or GenBank_glycoside_hydrolase_family_11_Clo1313_0521 or GenBank_Dockerin_type_1_Clo1313_2202 or GenBank_glycoside_hydrolase_family_8_Clo1313_1960 or GenBank_glycoside_hydrolase_family_9_Clo1313_2189 or GenBank_Dockerin_type_1_Clo1313_1587 or GenBank_cellulosome_anchoring_protein_cohesin_region_Clo1313_0628 or GenBank_glycoside_hydrolase_family_9_Clo1313_1603 or GenBank_glycoside_hydrolase_family_5_Clo1313_1425 or GenBank_Dockerin_type_1_Clo1313_0851 or GenBank_glycoside_hydrolase_family_48_Clo1313_2747 or GenBank_glycoside_hydrolase_family_9_Clo1313_1477 or GenBank_Dockerin_type_1_Clo1313_0399 or GenBank_cellulosome_anchoring_protein_cohesin_region_Clo1313_1487 or GenBank_cellulosome_anchoring_protein_cohesin_region_Clo1313_0629 or GenBank_glycoside_hydrolase_family_18_Clo1313_1959 or GenBank_glycoside_hydrolase_family_9_Clo1313_0400 or GenBank_glycoside_hydrolase_family_9_Clo1313_1694 or GenBank_glycoside_hydrolase_family_5_Clo1313_1701 or GenBank_glycoside_hydrolase_family_9_Clo1313_1808 or GenBank_glycoside_hydrolase_family_16_Clo1313_2022 or GenBank_glycoside_hydrolase_family_10_Clo1313_2530 or GenBank_glycoside_hydrolase_family_9_Clo1313_1955 or GenBank_glycosyl_hydrolase_53_domain_protein_Clo1313_0849 or GenBank_glycoside_hydrolase_family_10_Clo1313_2635 or GenBank_glycoside_hydrolase_family_5_Clo1313_1816 or GenBank_glycoside_hydrolase_family_5_Clo1313_0413 or GenBank_glycoside_hydrolase_family_9_Clo1313_1659 or GenBank_glycoside_hydrolase_family_9_Clo1313_1604 or GenBank_coagulation_factor_5/8_type_domain_protein_Clo1313_1398 or GenBank_glycoside_hydrolase_family_9_Clo1313_0350 or GenBank_Dockerin_type_1_Clo1313_0135 or GenBank_glycoside_hydrolase_family_10_Clo1313_0177 or GenBank_glycoside_hydrolase_family_9_Clo1313_0349 or GenBank_Glucan_endo__1,3__beta__D__glucosidase_Clo1313_0397 or GenBank_Dockerin_type_1_Clo1313_0420 or GenBank_glycoside_hydrolase_family_18_Clo1313_0436 or GenBank_Dockerin_type_1_Clo1313_0685 or GenBank_Dockerin_type_1_Clo1313_1300 or GenBank_glycoside_hydrolase_family_10_Clo1313_1305 or GenBank_glycoside_hydrolase_family_81_Clo1313_1564 or GenBank_glycoside_hydrolase_family_13_domain_protein_Clo1313_1588 or GenBank_Dockerin_type_1_Clo1313_1786 or GenBank_type_3a_cellulose__binding_domain_protein_Clo1313_1817 or GenBank_glycoside_hydrolase_family_3_domain_protein_Clo1313_1904 or GenBank_type_3a_cellulose__binding_domain_protein_Clo1313_1958 or GenBank_type_3a_cellulose__binding_domain_protein_Clo1313_1962 or GenBank_Spore_coat_protein_CotH_Clo1313_1990 or GenBank_Dockerin_type_1_Clo1313_2122 or GenBank_type_3a_cellulose__binding_domain_protein_Clo1313_2173 or GenBank_Spore_coat_protein_CotH_Clo1313_2188 or GenBank_glycoside_hydrolase_family_5_Clo1313_2233 or GenBank_glycoside_hydrolase_15__related_protein_Clo1313_2460 or GenBank_Dockerin_type_1_Clo1313_2564 or GenBank_Dockerin_type_1_Clo1313_2693 or GenBank_glycoside_hydrolase_family_10_Clo1313_2777 or GenBank_Carbohydrate_binding_family_6_Clo1313_2793 or GenBank_glycoside_hydrolase_family_43_Clo1313_2794 or GenBank_glycoside_hydrolase_family_5_Clo1313_2805 or GenBank_glucosyl_hydrolase_family_protein_Clo1313_2826 or GenBank_Dockerin_type_1_Clo1313_2944 | -
C. therm biomass objective function for cellulose grown cultures | biomass sub-pseudometabolite, all other components + biomass sub-pseudometabolite, glycogen component + biomass sub-pseudometabolite, lipid component + biomass sub-pseudometabolite, neucleic acid component + biomass sub-pseudometabolite, protein component → biomass pseudometabolite | cytosol | 2.7.7.7, 5.6.2.2 | GenBank_glycoside_hydrolase_family_9_Clo1313_1396 or GenBank_Carbohydrate_binding_family_6_Clo1313_2856 or GenBank_cellulosome_anchoring_protein_cohesin_region_Clo1313_0627 or GenBank_glycoside_hydrolase_family_9_Clo1313_1809 or GenBank_glycoside_hydrolase_family_9_Clo1313_1788 or GenBank_glycoside_hydrolase_family_11_Clo1313_0521 or GenBank_Dockerin_type_1_Clo1313_2202 or GenBank_glycoside_hydrolase_family_8_Clo1313_1960 or GenBank_glycoside_hydrolase_family_9_Clo1313_2189 or GenBank_Dockerin_type_1_Clo1313_1587 or GenBank_cellulosome_anchoring_protein_cohesin_region_Clo1313_0628 or GenBank_glycoside_hydrolase_family_9_Clo1313_1603 or GenBank_glycoside_hydrolase_family_5_Clo1313_1425 or GenBank_Dockerin_type_1_Clo1313_0851 or GenBank_glycoside_hydrolase_family_48_Clo1313_2747 or GenBank_glycoside_hydrolase_family_9_Clo1313_1477 or GenBank_Dockerin_type_1_Clo1313_0399 or GenBank_cellulosome_anchoring_protein_cohesin_region_Clo1313_1487 or GenBank_cellulosome_anchoring_protein_cohesin_region_Clo1313_0629 or GenBank_glycoside_hydrolase_family_18_Clo1313_1959 or GenBank_glycoside_hydrolase_family_9_Clo1313_0400 or GenBank_glycoside_hydrolase_family_9_Clo1313_1694 or GenBank_glycoside_hydrolase_family_5_Clo1313_1701 or GenBank_glycoside_hydrolase_family_9_Clo1313_1808 or GenBank_glycoside_hydrolase_family_16_Clo1313_2022 or GenBank_glycoside_hydrolase_family_10_Clo1313_2530 or GenBank_glycoside_hydrolase_family_9_Clo1313_1955 or GenBank_glycosyl_hydrolase_53_domain_protein_Clo1313_0849 or GenBank_glycoside_hydrolase_family_10_Clo1313_2635 or GenBank_glycoside_hydrolase_family_5_Clo1313_1816 or GenBank_glycoside_hydrolase_family_5_Clo1313_0413 or GenBank_glycoside_hydrolase_family_9_Clo1313_1659 or GenBank_glycoside_hydrolase_family_9_Clo1313_1604 or GenBank_coagulation_factor_5/8_type_domain_protein_Clo1313_1398 or GenBank_glycoside_hydrolase_family_9_Clo1313_0350 or GenBank_Dockerin_type_1_Clo1313_0135 or GenBank_glycoside_hydrolase_family_10_Clo1313_0177 or GenBank_glycoside_hydrolase_family_9_Clo1313_0349 or GenBank_Glucan_endo__1,3__beta__D__glucosidase_Clo1313_0397 or GenBank_Dockerin_type_1_Clo1313_0420 or GenBank_glycoside_hydrolase_family_18_Clo1313_0436 or GenBank_Dockerin_type_1_Clo1313_0685 or GenBank_Dockerin_type_1_Clo1313_1300 or GenBank_glycoside_hydrolase_family_10_Clo1313_1305 or GenBank_glycoside_hydrolase_family_81_Clo1313_1564 or GenBank_glycoside_hydrolase_family_13_domain_protein_Clo1313_1588 or GenBank_Dockerin_type_1_Clo1313_1786 or GenBank_type_3a_cellulose__binding_domain_protein_Clo1313_1817 or GenBank_glycoside_hydrolase_family_3_domain_protein_Clo1313_1904 or GenBank_type_3a_cellulose__binding_domain_protein_Clo1313_1958 or GenBank_type_3a_cellulose__binding_domain_protein_Clo1313_1962 or GenBank_Spore_coat_protein_CotH_Clo1313_1990 or GenBank_Dockerin_type_1_Clo1313_2122 or GenBank_type_3a_cellulose__binding_domain_protein_Clo1313_2173 or GenBank_Spore_coat_protein_CotH_Clo1313_2188 or GenBank_glycoside_hydrolase_family_5_Clo1313_2233 or GenBank_glycoside_hydrolase_15__related_protein_Clo1313_2460 or GenBank_Dockerin_type_1_Clo1313_2564 or GenBank_Dockerin_type_1_Clo1313_2693 or GenBank_glycoside_hydrolase_family_10_Clo1313_2777 or GenBank_Carbohydrate_binding_family_6_Clo1313_2793 or GenBank_glycoside_hydrolase_family_43_Clo1313_2794 or GenBank_glycoside_hydrolase_family_5_Clo1313_2805 or GenBank_glucosyl_hydrolase_family_protein_Clo1313_2826 or GenBank_Dockerin_type_1_Clo1313_2944 | -
CTP:tRNA cytidylyltransferase | CTP_c + cpd28576_c → PPi_c + trnacyt | cytosol | 2.7.7.72 | GenBank_polynucleotide_adenylyltransferase/metal_dependent_phosphohydrolase_Clo1313_0859 or GenBank_CBS_domain_containing_protein_Clo1313_1539 | -
C. therm biomass objective function for cellulose grown cultures, other components | 0.745271 K plus c + 0.107341 Mg_c + 0.0036403 Iron (Fe3+) + 0.00338162 Ca2 plus c + 0.0151798 Phosphate_c + 0.000968343 PPi_c + 0.0173092 NAD_c + 0.00499027 AMP_c + 0.0031965 ATP_c + 0.00274462 ADP_c + 0.00109578 CMP_c + 0.00100075 NADP_c + 0.000578699 CTP_c + 0.000564103 GMP_c + 0.000462947 GTP_c + 0.000277048 CDP_c + 0.000224862 NADPH_c + 0.000209928 GTP_c + 0.00364719 glycerol teichoic acid unlinked unsubstituted + 0.00236238 Alanyl-glycerol teichoic acid + 0.00183095 glycerol teichoic acid unlinked glucose substituted + 0.00314474 minor teichoic acid (tcam, acetylgalactosamine glucose phosphate) → biomass sub-pseudometabolite, all other components | cytosol | - | GenBank_glycoside_hydrolase_family_9_Clo1313_1396 or GenBank_Carbohydrate_binding_family_6_Clo1313_2856 or GenBank_cellulosome_anchoring_protein_cohesin_region_Clo1313_0627 or GenBank_glycoside_hydrolase_family_9_Clo1313_1809 or GenBank_glycoside_hydrolase_family_9_Clo1313_1788 or GenBank_glycoside_hydrolase_family_11_Clo1313_0521 or GenBank_Dockerin_type_1_Clo1313_2202 or GenBank_glycoside_hydrolase_family_8_Clo1313_1960 or GenBank_glycoside_hydrolase_family_9_Clo1313_2189 or GenBank_Dockerin_type_1_Clo1313_1587 or GenBank_cellulosome_anchoring_protein_cohesin_region_Clo1313_0628 or GenBank_glycoside_hydrolase_family_9_Clo1313_1603 or GenBank_glycoside_hydrolase_family_5_Clo1313_1425 or GenBank_Dockerin_type_1_Clo1313_0851 or GenBank_glycoside_hydrolase_family_48_Clo1313_2747 or GenBank_glycoside_hydrolase_family_9_Clo1313_1477 or GenBank_Dockerin_type_1_Clo1313_0399 or GenBank_cellulosome_anchoring_protein_cohesin_region_Clo1313_1487 or GenBank_cellulosome_anchoring_protein_cohesin_region_Clo1313_0629 or GenBank_glycoside_hydrolase_family_18_Clo1313_1959 or GenBank_glycoside_hydrolase_family_9_Clo1313_0400 or GenBank_glycoside_hydrolase_family_9_Clo1313_1694 or GenBank_glycoside_hydrolase_family_5_Clo1313_1701 or GenBank_glycoside_hydrolase_family_9_Clo1313_1808 or GenBank_glycoside_hydrolase_family_16_Clo1313_2022 or GenBank_glycoside_hydrolase_family_10_Clo1313_2530 or GenBank_glycoside_hydrolase_family_9_Clo1313_1955 or GenBank_glycosyl_hydrolase_53_domain_protein_Clo1313_0849 or GenBank_glycoside_hydrolase_family_10_Clo1313_2635 or GenBank_glycoside_hydrolase_family_5_Clo1313_1816 or GenBank_glycoside_hydrolase_family_5_Clo1313_0413 or GenBank_glycoside_hydrolase_family_9_Clo1313_1659 or GenBank_glycoside_hydrolase_family_9_Clo1313_1604 or GenBank_coagulation_factor_5/8_type_domain_protein_Clo1313_1398 or GenBank_glycoside_hydrolase_family_9_Clo1313_0350 or GenBank_Dockerin_type_1_Clo1313_0135 or GenBank_glycoside_hydrolase_family_10_Clo1313_0177 or GenBank_glycoside_hydrolase_family_9_Clo1313_0349 or GenBank_Glucan_endo__1,3__beta__D__glucosidase_Clo1313_0397 or GenBank_Dockerin_type_1_Clo1313_0420 or GenBank_glycoside_hydrolase_family_18_Clo1313_0436 or GenBank_Dockerin_type_1_Clo1313_0685 or GenBank_Dockerin_type_1_Clo1313_1300 or GenBank_glycoside_hydrolase_family_10_Clo1313_1305 or GenBank_glycoside_hydrolase_family_81_Clo1313_1564 or GenBank_glycoside_hydrolase_family_13_domain_protein_Clo1313_1588 or GenBank_Dockerin_type_1_Clo1313_1786 or GenBank_type_3a_cellulose__binding_domain_protein_Clo1313_1817 or GenBank_glycoside_hydrolase_family_3_domain_protein_Clo1313_1904 or GenBank_type_3a_cellulose__binding_domain_protein_Clo1313_1958 or GenBank_type_3a_cellulose__binding_domain_protein_Clo1313_1962 or GenBank_Spore_coat_protein_CotH_Clo1313_1990 or GenBank_Dockerin_type_1_Clo1313_2122 or GenBank_type_3a_cellulose__binding_domain_protein_Clo1313_2173 or GenBank_Spore_coat_protein_CotH_Clo1313_2188 or GenBank_glycoside_hydrolase_family_5_Clo1313_2233 or GenBank_glycoside_hydrolase_15__related_protein_Clo1313_2460 or GenBank_Dockerin_type_1_Clo1313_2564 or GenBank_Dockerin_type_1_Clo1313_2693 or GenBank_glycoside_hydrolase_family_10_Clo1313_2777 or GenBank_Carbohydrate_binding_family_6_Clo1313_2793 or GenBank_glycoside_hydrolase_family_43_Clo1313_2794 or GenBank_glycoside_hydrolase_family_5_Clo1313_2805 or GenBank_glucosyl_hydrolase_family_protein_Clo1313_2826 or GenBank_Dockerin_type_1_Clo1313_2944 | -
PPi:D-fructose-6-phosphate 6-phosphotransferase | D fructose 6 phosphate c + PPi_c → D fructose 1 6 bisphosphate c + H plus c + Phosphate_c | cytosol | 2.7.1.56, 2.7.1.90, 2.7.1.11 | GenBank_phosphofructokinase_Clo1313_1876 or GenBank_6__phosphofructokinase_Clo1313_0997 | -
Acetaldehyde dehydrogenase (acetylating), NADPH-using | Acetyl CoA c + H plus c + NADPH_c → Acetaldehyde_c + CoA_c + NADP_c | cytosol | - | GenBank_iron__containing_alcohol_dehydrogenase_Clo1313_1798 | -
3-hydroxypropionyl-CoA synthetase (ADP-forming) | Hydracrylic acid c + ATP_c + CoA_c → 3 Hydroxypropanoyl CoA c + ADP_c + Phosphate_c | cytosol | 3.1.2.4, 6.2.1.- | GenBank_AMP__dependent_synthetase_and_ligase_Clo1313_2099 or GenBank_AMP__dependent_synthetase_and_ligase_Clo1313_1994 or GenBank_AMP__dependent_synthetase_and_ligase_Clo1313_0677 or GenBank_amino_acid_adenylation_domain_protein_Clo1313_2577 | -
5'-nucleotidase (UMP) | ADP_c + Glucose 1 phosphate c + H plus c → Phosphate_c + ADPglucose_c | cytosol | 2.7.7.36 | - | - Closed in the default model.
cellodextrin phosphorylase, cellohexaose cleaving | Cellohexaose_c + Phosphate_c → Cellopentaose_c + Glucose 1 phosphate c | cytosol | 2.4.1.49 | GenBank_alpha__glucan_phosphorylase_Clo1313_1867 | -
cellodextrin phosphorylase, cellopentaose cleaving | Cellopentaose_c + Phosphate_c → Cellotetraose_c + Glucose 1 phosphate c | cytosol | 2.4.1.49 | GenBank_alpha__glucan_phosphorylase_Clo1313_1867 | -
cellodextrin phosphorylase, cellotetraose cleaving | Cellotetraose_c + Phosphate_c → Cellotriose_c + Glucose 1 phosphate c | cytosol | 2.4.1.49 | GenBank_alpha__glucan_phosphorylase_Clo1313_1867 | -
cellodextrin phosphorylase, cellotriose cleaving | Cellotriose_c + Phosphate_c → CELB_c + Glucose 1 phosphate c | cytosol | 2.4.1.49 | GenBank_alpha__glucan_phosphorylase_Clo1313_1867 | -
Acyl-[acyl-carrier-protein] synthetase (3-Methylbutanoyl-CoA) | acyl carrier protein (ACP) + Isovaleryl CoA c ⇌ isovaleryl ACP c + CoA_c | cytosol | - | - | -
3-Methylcrotonyl-[acp] reductase | 3mb2cACP + H plus c + NADH_c ⇌ isovaleryl ACP c + NAD_c | cytosol | 2.3.1.41 | - | -
Branched chain C13 fatty acid synthesis | isovaleryl ACP c + 11 H plus c + 4 Malonyl acyl carrierprotein c + 8 NADPH_c ⇌ 5 acyl carrier protein (ACP) + branchc13fa_c + 4 CO2_c + 3 H2O_c + 8 NADP_c | cytosol | 2.3.1.41 | - | -
3-Methylcrotonyl-CoA: ACP transacylase | Dimethylacryloyl CoA c + acyl carrier protein (ACP) ⇌ 3mb2cACP + CoA_c | cytosol | - | - | -
Branched chain C17 fatty acid synthesis | isovaleryl ACP c + 17 H plus c + 6 Malonyl acyl carrierprotein c + 12 NADPH_c ⇌ 7 acyl carrier protein (ACP) + branchc17fa_c + 6 CO2_c + 5 H2O_c + 12 NADP_c | cytosol | 2.3.1.41 | - | -
Monoacyl Glyceride synthesis | 0.022 branchc13fa_c + 0.133 branchc17fa_c + 0.051 Decanoyl ACP c + Glycerol 3 phosphate c + 0.553 hexadecanoyl acp c + 0.062 Stearoyl acyl carrier protein c + 0.054 Myristoyl ACP c + 0.125 2E Hexadecenoyl acp c ⇌ 0.001 cpd11424_c + 0.845 acyl carrier protein (ACP) | cytosol | 2.3.1.15 | - | -
Diacyl Glyceride synthesis | 0.001 cpd11424_c + 0.022 branchc13fa_c + 0.133 branchc17fa_c + 0.051 Decanoyl ACP c + 0.553 hexadecanoyl acp c + 0.062 Stearoyl acyl carrier protein c + 0.054 Myristoyl ACP c + 0.125 2E Hexadecenoyl acp c ⇌ 0.845 acyl carrier protein (ACP) + 0.001 cpd11422_c | cytosol | 2.3.1.15 | - | -
DAGP Phosphatase | H2O_c + 0.001 cpd11422_c → 0.001 1 2 Diacyl sn glycerol c + H plus c + Phosphate_c | cytosol | 3.1.3.4 | - | -
Glucosyl DAG synthesis | 0.001 1 2 Diacyl sn glycerol c + 2 UDP glucose c ⇌ 0.001 diglucosyl-1,2 diacylglycerol + 4 H plus c + 2 UDP_c | cytosol | - | - | -
C. therm biomass objective function for cellulose grown cultures, lipid content | 1.7425e-06 d-alanine substituted lipoteichoic acid + 6.60292e-07 glucose substituted lipoteichoic acid + 5.91188e-07 n-acetyl-d-glucosamine substituted lipoteichoic acid + 1.41267e-06 unsubstituted lipoteichoic acid + 8.4209e-06 monoglucosyldiglycerol + 1.09094e-05 diglucosyl-1,2 diacylglycerol + 6.5655e-06 triglucosyl-1,2 diacylglycerol + 1.06799e-06 Cardiolipin_c + 1.73704e-05 Phosphatidylglycerol_c + 2.11459e-06 3-O-L-Lysyl-1-O-phosphatidylglycerol + 5.52286e-05 phosphatidylethanolamine → biomass sub-pseudometabolite, lipid component | cytosol | - | GenBank_glycoside_hydrolase_family_9_Clo1313_1396 or GenBank_Carbohydrate_binding_family_6_Clo1313_2856 or GenBank_cellulosome_anchoring_protein_cohesin_region_Clo1313_0627 or GenBank_glycoside_hydrolase_family_9_Clo1313_1809 or GenBank_glycoside_hydrolase_family_9_Clo1313_1788 or GenBank_glycoside_hydrolase_family_11_Clo1313_0521 or GenBank_Dockerin_type_1_Clo1313_2202 or GenBank_glycoside_hydrolase_family_8_Clo1313_1960 or GenBank_glycoside_hydrolase_family_9_Clo1313_2189 or GenBank_Dockerin_type_1_Clo1313_1587 or GenBank_cellulosome_anchoring_protein_cohesin_region_Clo1313_0628 or GenBank_glycoside_hydrolase_family_9_Clo1313_1603 or GenBank_glycoside_hydrolase_family_5_Clo1313_1425 or GenBank_Dockerin_type_1_Clo1313_0851 or GenBank_glycoside_hydrolase_family_48_Clo1313_2747 or GenBank_glycoside_hydrolase_family_9_Clo1313_1477 or GenBank_Dockerin_type_1_Clo1313_0399 or GenBank_cellulosome_anchoring_protein_cohesin_region_Clo1313_1487 or GenBank_cellulosome_anchoring_protein_cohesin_region_Clo1313_0629 or GenBank_glycoside_hydrolase_family_18_Clo1313_1959 or GenBank_glycoside_hydrolase_family_9_Clo1313_0400 or GenBank_glycoside_hydrolase_family_9_Clo1313_1694 or GenBank_glycoside_hydrolase_family_5_Clo1313_1701 or GenBank_glycoside_hydrolase_family_9_Clo1313_1808 or GenBank_glycoside_hydrolase_family_16_Clo1313_2022 or GenBank_glycoside_hydrolase_family_10_Clo1313_2530 or GenBank_glycoside_hydrolase_family_9_Clo1313_1955 or GenBank_glycosyl_hydrolase_53_domain_protein_Clo1313_0849 or GenBank_glycoside_hydrolase_family_10_Clo1313_2635 or GenBank_glycoside_hydrolase_family_5_Clo1313_1816 or GenBank_glycoside_hydrolase_family_5_Clo1313_0413 or GenBank_glycoside_hydrolase_family_9_Clo1313_1659 or GenBank_glycoside_hydrolase_family_9_Clo1313_1604 or GenBank_coagulation_factor_5/8_type_domain_protein_Clo1313_1398 or GenBank_glycoside_hydrolase_family_9_Clo1313_0350 or GenBank_Dockerin_type_1_Clo1313_0135 or GenBank_glycoside_hydrolase_family_10_Clo1313_0177 or GenBank_glycoside_hydrolase_family_9_Clo1313_0349 or GenBank_Glucan_endo__1,3__beta__D__glucosidase_Clo1313_0397 or GenBank_Dockerin_type_1_Clo1313_0420 or GenBank_glycoside_hydrolase_family_18_Clo1313_0436 or GenBank_Dockerin_type_1_Clo1313_0685 or GenBank_Dockerin_type_1_Clo1313_1300 or GenBank_glycoside_hydrolase_family_10_Clo1313_1305 or GenBank_glycoside_hydrolase_family_81_Clo1313_1564 or GenBank_glycoside_hydrolase_family_13_domain_protein_Clo1313_1588 or GenBank_Dockerin_type_1_Clo1313_1786 or GenBank_type_3a_cellulose__binding_domain_protein_Clo1313_1817 or GenBank_glycoside_hydrolase_family_3_domain_protein_Clo1313_1904 or GenBank_type_3a_cellulose__binding_domain_protein_Clo1313_1958 or GenBank_type_3a_cellulose__binding_domain_protein_Clo1313_1962 or GenBank_Spore_coat_protein_CotH_Clo1313_1990 or GenBank_Dockerin_type_1_Clo1313_2122 or GenBank_type_3a_cellulose__binding_domain_protein_Clo1313_2173 or GenBank_Spore_coat_protein_CotH_Clo1313_2188 or GenBank_glycoside_hydrolase_family_5_Clo1313_2233 or GenBank_glycoside_hydrolase_15__related_protein_Clo1313_2460 or GenBank_Dockerin_type_1_Clo1313_2564 or GenBank_Dockerin_type_1_Clo1313_2693 or GenBank_glycoside_hydrolase_family_10_Clo1313_2777 or GenBank_Carbohydrate_binding_family_6_Clo1313_2793 or GenBank_glycoside_hydrolase_family_43_Clo1313_2794 or GenBank_glycoside_hydrolase_family_5_Clo1313_2805 or GenBank_glucosyl_hydrolase_family_protein_Clo1313_2826 or GenBank_Dockerin_type_1_Clo1313_2944 | -